One subsystem of Andres (Talon-Jost/SynCom), a genome-scale metabolic model of an organism or community that the file does not name: 3 reactions and 2 genes.

- H+ + Carboxyphosphonoenolpyruvate <=> CO2 + (Hydroxyphosphinyl)pyruvate in the cytosol. 1-Carboxyvinyl carboxyphosphonate phosphorylmutase (decarboxylating) (EC 2.7.8.23), encoded by gnl_DSMZ_unitig_0_quiver_consensus_2025775_2026656 or gnl_DSMZ_unitig_0_quiver_consensus_3305857_3305027.
- Carboxyphosphonopyruvate <=> 2 H+ + CO2 + (Hydroxyphosphinyl)pyruvate in the cytosol. carboxyphosphonopyruvate carboxy-lyase (EC 2.7.8.23), encoded by gnl_DSMZ_unitig_0_quiver_consensus_2025775_2026656 or gnl_DSMZ_unitig_0_quiver_consensus_3305857_3305027.
- 3 H+ + Carboxyphosphonoenolpyruvate <=> Carboxyphosphonopyruvate in the cytosol. 1-carboxyvinyl carboxyphosphonate phosphorylmutase (EC 2.7.8.23), encoded by gnl_DSMZ_unitig_0_quiver_consensus_2025775_2026656 or gnl_DSMZ_unitig_0_quiver_consensus_3305857_3305027.

Genes: gnl_DSMZ_unitig_0_quiver_consensus_2025775_2026656, gnl_DSMZ_unitig_0_quiver_consensus_3305857_3305027

Subsystem: phosalacine biosynthesis